# Nitrogen cycle - Pseudomonas paraeruginosa PA7
KEGG pathway pap01310
Organism: Pseudomonas paraeruginosa PA7 (Prokaryotes > Bacteria > other Gammaproteobacteria > Pseudomonas)
The steps and any description are KEGG's general ones. This genome's genes are matched to them by orthology.
Class: Pathway map

## Denitrification, nitrate => nitrogen (module M00529, complete in this genome)
Step 1: Nitrate => Nitrite. Nitrite + Acceptor + H2O <=> Nitrate + Reduced acceptor (R00798, EC 1.7.99.-). Catalysed by nitrate reductase / nitrite oxidoreductase, alpha subunit: PSPA7_1234; nitrate reductase / nitrite oxidoreductase, beta subunit: narH (PSPA7_1235); assimilatory nitrate reductase catalytic subunit: PSPA7_3527; nitrate reductase gamma subunit: narI (PSPA7_1237); nitrate reductase (cytochrome): napA (PSPA7_4205); nitrate reductase (cytochrome), electron transfer subunit: napB (PSPA7_4206).
  Alternative to step 1: Nitrate => Nitrite. 2 Ferrocytochrome + Nitrate <=> 2 Ferricytochrome + Nitrite + H2O (R03071, EC 1.9.6.1). Catalysed by nitrate reductase (cytochrome): napA.
Step 2: Nitrite => Nitric oxide. Nitric oxide + H2O + Ferricytochrome c <=> Nitrite + Ferrocytochrome c + H+ (R00783, EC 1.7.2.1). Catalysed by nitrite reductase (NO-forming) / hydroxylamine reductase: nirS (PSPA7_0620), PSPA7_3029. Alternatively: Nitric oxide + H2O + Oxidized azurin <=> Nitrite + Reduced azurin + H+ (R00785, EC 1.7.2.1). Catalysed by nitrite reductase (NO-forming) / hydroxylamine reductase: nirS, PSPA7_3029.
Step 3: Nitric oxide => Nitrous oxide. 2 Nitric oxide + 2 Ferrocytochrome c + 2 H+ <=> Nitrous oxide + 2 Ferricytochrome c + H2O (R00294, EC 1.7.2.5). Catalysed by nitric oxide reductase subunit C: norC (PSPA7_0624); nitric oxide reductase subunit B: norB (PSPA7_0625).
Step 4: Nitrous oxide => Nitrogen. Nitrogen + 2 Ferricytochrome c + H2O <=> Nitrous oxide + 2 Ferrocytochrome c + 2 H+ (R02804, EC 1.7.2.4). Catalysed by nitrous-oxide reductase: nosZ (PSPA7_1738).

## Dissimilatory nitrate reduction, nitrate => ammonia (module M00530, partly present)
Step 1: Nitrate => Nitrite. Reaction R00798 (PSPA7_1234, narH, PSPA7_3527, narI, napA, napB), as in step 1 of module M00529. Alternatively: Nitrate + Hydroquinone <=> Nitrite + Quinone + H2O (R09497, EC 1.7.5.1). Catalysed by nitrate reductase / nitrite oxidoreductase, alpha subunit: PSPA7_1234; nitrate reductase / nitrite oxidoreductase, beta subunit: narH; nitrate reductase gamma subunit: narI. Alternatively: Reaction R03071 (napA), as in the alternative to step 1 of module M00529.
Step 2: Nitrite => Ammonia. Ammonia + 3 NAD+ + 2 H2O <=> Nitrite + 3 NADH + 3 H+ (R00787, EC 1.7.1.4). Catalysed by nitrite reductase [NAD(P)H] small subunit: nirD (PSPA7_3526); nitrite reductase [NAD(P)H] large subunit: nirB (PSPA7_3525).

## Modules complete in this genome
  Denitrification, nitrate => nitrogen (M00529)
  Assimilatory nitrate reduction, nitrate => ammonia (M00531)
